Nicotinate and nicotinamide metabolism in Bacteroides stercoris
Subsystem of 46506.0 (lanl/friendlyNets), a genome-scale metabolic model of Bacteroides stercoris. It holds 15 reactions and 14 genes.
The model file names no subsystems; reactions are grouped by the subsystem or pathway that their identifiers have in BiGG, VMH, KEGG or MetaCyc, so a group may be only a fragment of its pathway.

1. NAD+ phosphohydrolase (rxn00076_c0), EC 3.6.1.22, 3.6.1.9
   H2O + NAD -> AMP + 2 H+ + Nicotinamide ribonucleotide  (cytosol)
   Genes: UBE42078.1

2. Nicotinamide ribonucleotide phosphohydrolase (rxn01670_c0), EC 3.1.3.5
   Nicotinamide ribonucleotide + H2O -> N-Ribosylnicotinamide + Phosphate  (cytosol)
   Genes: UBE42802.1 or UBE41425.1 or UBE40618.1 or UBE40617.1

3. N-Ribosylnicotinamide:orthophosphate ribosyltransferase (rxn01646_c0), EC 2.4.2.1
   Phosphate + N-Ribosylnicotinamide <-> Nicotinamide + H+ + Ribose 1-phosphate  (cytosol)
   Genes: UBE42363.1 or UBE42498.1

4. Nicotinate D-ribonucleoside:orthophosphate ribosyltransferase (rxn01647_c0), EC 2.4.2.1
   Phosphate + Nicotinate D-ribonucleoside <-> Niacin + H+ + Ribose 1-phosphate  (cytosol)
   Genes: UBE42363.1 or UBE42498.1

5. Nicotinate D-ribonucleotide:diphosphate phosphoribosyltransferase (rxn01265_c0), EC 2.4.2.11
   PRPP + Niacin -> PPi + Nicotinate ribonucleotide  (cytosol)

6. Nicotinate D-ribonucleotide phosphohydrolase (rxn02400_c0), EC 3.1.3.5
   Nicotinate ribonucleotide + H2O -> Nicotinate D-ribonucleoside + Phosphate  (cytosol)
   Genes: UBE41425.1 or UBE40618.1 or UBE40617.1 or UBE42802.1

7. nicotinate D-ribonucleoside ribohydrolase (rxn39982_c0)
   H2O + Nicotinate D-ribonucleoside -> H+ + D-Ribose + Niacin  (cytosol)

8. Nicotinamide-D-ribonucleotide amidohydrolase (rxn01669_c0), EC 3.5.1.42
   H2O + Nicotinamide ribonucleotide <-> NH3 + Nicotinate ribonucleotide  (cytosol)
   Genes: UBE41908.1

9. ATP:nicotinamide-nucleotide adenylyltransferase (rxn02155_c0), EC 2.7.7.1, 2.7.7.18
   ATP + Nicotinate ribonucleotide <-> Deamido-NAD + PPi  (cytosol)
   Genes: UBE42564.1

10. deamido-NAD+:ammonia ligase (AMP-forming) (rxn00138_c0), EC 6.3.1.5, 6.3.5.1
   ATP + NH3 + Deamido-NAD -> NAD + PPi + AMP + 2 H+  (cytosol)
   Genes: UBE41351.1

11. ATP:nicotinamide-nucleotide adenylyltransferase (rxn00105_c0), EC 2.7.7.1, 2.7.7.18
   ATP + Nicotinamide ribonucleotide -> NAD + PPi  (cytosol)
   Genes: UBE42564.1

12. ATP:NAD+ 2'-phosphotransferase (rxn00077_c0), EC 2.7.1.23
   ATP + NAD -> NADP + ADP + H+  (cytosol)
   Genes: UBE40924.1

13. L-aspartate:oxygen oxidoreductase (rxn00338_c0), EC 1.4.3.16
   O2 + L-Aspartate -> H2O2 + H+ + Iminoaspartate  (cytosol)
   Genes: UBE40302.1

14. glycerone phosphate:iminosuccinate alkyltransferase (cyclizing) (rxn02988_c0), EC 2.5.1.72
   Iminoaspartate + Glycerone-phosphate -> Quinolinate + 2 H2O + Phosphate  (cytosol)
   Genes: UBE40320.1

15. Nicotinate-nucleotide:pyrophosphate phosphoribosyltransferase (carboxylating) (rxn02402_c0), EC 2.4.2.19
   H+ + PRPP + Quinolinate -> CO2 + PPi + Nicotinate ribonucleotide  (cytosol)
   Genes: UBE42093.1

Genes: UBE40320.1, UBE41425.1, UBE40618.1, UBE40617.1, UBE42802.1, UBE41908.1, UBE42093.1, UBE42564.1, UBE42363.1, UBE42498.1, UBE42078.1, UBE40924.1, UBE40302.1, UBE41351.1